One subsystem of microbacterium_CSC_031_model annotated_curated (pnnl-predictive-phenomics/concerto), a genome-scale metabolic model of an organism or community that the file does not name: 7 reactions.
The model file names no subsystems; reactions are grouped by the subsystem or pathway that their identifiers have in BiGG, VMH, KEGG or MetaCyc, so a group may be only a fragment of its pathway.

reaction | equation | compartment | EC | gene rule | PMID
Aldehyde dehydrogenase  formaldehyde  NAD | Formaldehyde [C_c] + H2O [cytosol] + Nicotinamide adenine dinucleotide [C_c] -> Formate [C_c] + 2 H+ [cytosol] + Nicotinamide adenine dinucleotide - reduced [C_c] | several | 1.2.1.46 | - | -
CYTBD2 | 2 H+ [cytosol] + Menaquinol 8 [C_c] + 0.5 O2 [cytosol] -> H2O [cytosol] + 2 H+ [C_e] + Menaquinone 8 [C_c] | several | - | - | -
Formyl coa hydrolase | Formyl-CoA(4-) [C_c] + H2O [cytosol] -> Coenzyme A [C_c] + Formate [C_c] + H+ [cytosol] | several | 3.1.2.10 | - | -
FETRANS | Iron(II) mycobactin T <-> Fe2+ + Mycobactin T | C_c | - | - | -
Nitronate Monooxygenase | Ethanolamine [C_c] + Reduced FMN [C_c] + O2 [cytosol] -> Acetaldehyde [C_c] + FMN C17H19N4O9P [C_c] + 6 H+ [cytosol] + Nitrite [C_c] | several | - | - | -
CMCBTFL | Carboxymycobactin T (R=8 carbon, final carbon is carboxyl group) [C_c] + Iron (Fe3+) [C_e] + H+ [cytosol] -> Iron(III) chelated carboxymycobactin T (R=8 carbon, final carbon is carboxyl group) [C_c] | several | - | - | -
CMCBTFU | Iron(III) chelated carboxymycobactin T (R=8 carbon, final carbon is carboxyl group) [C_c] -> Carboxymycobactin T (R=8 carbon, final carbon is carboxyl group) [C_c] + Iron (Fe3+) [C_c] + H+ [cytosol] | several | - | - | -

Subsystem: Redox Metabolism